Histidine metabolism in Bradyrhizobium yuanmingense CCBAU 25021
Subsystem of AGORA2 Bradyrhizobium yuanmingense CCBAU 25021, a genome-scale metabolic model of Bradyrhizobium yuanmingense CCBAU 25021, version 2.01. It holds 17 reactions and 25 genes.

1. ATP phosphoribosyltransferase (ATPPRT), EC 2.4.2.17
   ATP + 5-Phospho-alpha-D-ribose 1-diphosphate -> Diphosphate + 1-(5-Phosphoribosyl)-ATP  (cytosol)
   Genes: IC68_RS22600 or (unknown gene and IC68_RS22605)

2. phosphoribosyl-ATP pyrophosphatase (PRATPP), EC 3.6.1.31
   Water + 1-(5-Phosphoribosyl)-ATP -> proton + Diphosphate + 1-(5-Phosphoribosyl)-AMP  (cytosol)
   Genes: IC68_RS12575 and IC68_RS25025

3. phosphoribosyl-AMP cyclohydrolase (PRAMPC), EC 3.5.4.19
   Water + 1-(5-Phosphoribosyl)-AMP -> 1-(5-Phosphoribosyl)-5-[(5-phosphoribosylamino)methylideneamino]imidazole-4-carboxamide  (cytosol)
   Genes: IC68_RS12575 and IC68_RS25025

4. 1-(5-phosphoribosyl)-5-[(5-phosphoribosylamino)methylideneamino)imidazole-4-carboxamide isomerase (PRMICI), EC 5.3.1.16
   1-(5-Phosphoribosyl)-5-[(5-phosphoribosylamino)methylideneamino]imidazole-4-carboxamide <-> 5-[(5-phospho-1-deoxyribulos-1-ylamino)methylideneamino]-1-(5-phosphoribosyl)imidazole-4-carboxamide  (cytosol)
   Genes: IC68_RS12565

5. Imidazole-glycerol-3-phosphate synthase (IG3PS), EC 2.4.2.-
   L-glutamine + 5-[(5-phospho-1-deoxyribulos-1-ylamino)methylideneamino]-1-(5-phosphoribosyl)imidazole-4-carboxamide -> 5-Amino-1-(5-Phospho-D-ribosyl)imidazole-4-carboxamide + D-erythro-1-(Imidazol-4-yl)glycerol 3-phosphate + L-glutamate + proton  (cytosol)
   Genes: IC68_RS12560 and IC68_RS12570

6. imidazoleglycerol-phosphate dehydratase (IGPDH), EC 4.2.1.19
   D-erythro-1-(Imidazol-4-yl)glycerol 3-phosphate -> Water + 3-(Imidazol-4-yl)-2-oxopropyl phosphate  (cytosol)
   Genes: IC68_RS12550

7. Histidinol-phosphate aminotransferase (EC 2.6.1.9) (HSTPTr)
   2-Oxoglutarate + L-Histidinol phosphate <-> L-glutamate + 3-(Imidazol-4-yl)-2-oxopropyl phosphate  (cytosol)
   Genes: IC68_RS01545 and IC68_RS01545

8. Nforglu[c] amidohydrolase (NFORGLUAH), EC 3.5.1.68
   Water + N-Formyl-L-glutamate <-> Formate + L-glutamate  (cytosol)
   Genes: IC68_RS02995 or IC68_RS15900

9. histidinol-phosphatase (HISTP), EC 3.1.3.15
   Water + L-Histidinol phosphate -> L-Histidinol + hydrogenphosphate  (cytosol)
   Genes: IC68_RS02990

10. L-histidinol:NAD+ oxidoreductase (HISTDOX)
   L-Histidinol + Nicotinamide adenine dinucleotide <-> proton + L-Histidinal + Nicotinamide adenine dinucleotide - reduced  (cytosol)
   Genes: IC68_RS22355

11. L-histidinal:NAD+ oxidoreductase (HISTLOX)
   Water + L-Histidinal + Nicotinamide adenine dinucleotide -> 2 proton + L-histidine + Nicotinamide adenine dinucleotide - reduced  (cytosol)
   Genes: IC68_RS22355

12. Histidase (HISD), EC 4.3.1.3
   L-histidine -> Ammonium + Urocanate  (cytosol)
   Genes: IC68_RS30485

13. Urocanase (URCN), EC 4.2.1.49
   Water + Urocanate -> 4-Imidazolone-5-propanoate  (cytosol)
   Genes: IC68_RS30490

14. Imidazolonepropionase (IZPN), EC 3.5.2.7
   4-Imidazolone-5-propanoate + Water -> N-Formimidoyl-L-glutamate + proton  (cytosol)
   Genes: IC68_RS30480

15. N-Formimino-L-glutamate iminohydrolase (NFLGLNH), EC 3.5.3.8
   N-Formimidoyl-L-glutamate + Water + proton <-> N-Formyl-L-glutamate + Ammonium  (cytosol)
   Genes: IC68_RS30475

16. Imidazole Acetaldeyde Dehydrogenase (IMACTD), EC 1.2.1.3
   Water + imidazole-4-acetaldehyde + Nicotinamide adenine dinucleotide -> 2 proton + imidazol-4-ylacetate + Nicotinamide adenine dinucleotide - reduced  (cytosol)
   Genes: IC68_RS27375 or IC68_RS15865 or IC68_RS02140 or IC68_RS18375 or IC68_RS15820

17. iad[c] amidohydrolase (INHINDH), EC 3.5.1.4
   Water + Indole-3-acetamide -> indole-3-acetate + Ammonium  (cytosol)
   Genes: (IC68_RS11055 or IC68_RS19665) or IC68_RS02220